Exchange and demand reactions in Thermotoga neapolitana DSM 4359
Subsystem of KBase model GCF_000018945.1, a genome-scale metabolic model of Thermotoga neapolitana DSM 4359. It holds 80 reactions.

Boundary reactions, extracellular space, leaves the system: Arsenate; Gly-Gln; methanesulfonate; Succinate; Vitamin B12r; ethanesulfonate; Fumarate; Gly-Tyr; CO2; Gly-Phe; Riboflavin; Ornithine; Amylotriose; Glycerol-3-phosphate; ala-L-asp-L; Gly-Cys; Thyminose; ala-L-glu-L; L-Lysine; Isethionate; Nitrate; Gly-Leu; Phenylpropanoate; L-Isoleucine; Hg2+; gly-glu-L; met-L-ala-L; L-Valine; Maltose; gly-asn-L; HYXN; MOPS; Sulfoacetate; Ala-His; Uracil; hexanesulfonate; butanesulfonate; Gly-Met; Taurine; L-Leucine; Cys-Gly; Spermidine; Maltohexaose; ala-L-Thr-L; D-Ribose; L-Cysteate; Cd2+; Ala-Gln; Cbl; L-alanylglycine; Ala-Leu; gly-pro-L; BIOT; Arsenite; gly-asp-L; PPi; Putrescine; Pb; L-Arabinose; Vitamin B12.

Boundary reactions, extracellular space, both ways: Fe2+; Co2+; Zn2+; Mg; Mn2+; fe3; D-Glucose; NH3; Na+; Phosphate; Ca2+; Cl-; K+; O2; H+; H2O; Cu2+; Sulfate.

Boundary reactions, cytosol, leaves the system: glycogen(n-1); Biomass.